Peptidoglycan biosynthesis in an organism or community that the file does not name
Subsystem of Eubacterium_SEED_model (itsamit/BovineGut), a genome-scale metabolic model of an organism or community that the file does not name. It holds 7 reactions and 5 genes.
The model file names no subsystems; reactions are grouped by the subsystem or pathway that their identifiers have in BiGG, VMH, KEGG or MetaCyc, so a group may be only a fragment of its pathway.

1. UDP N acetylmuramoyl L alanyl D glutamate L lysine gamma ligase ADP forming, EC 6.3.2.7
   ATP + L-Lysine + UDP-N-acetylmuramoyl-L-alanyl-D-glutamate ⇌ ADP + Phosphate + H+ + UDP-N-acetylmuramoyl-L-alanyl-D-glutamyl-L-lysine  (cytosol_0)
   Genes: fig|6666666.1032887.peg.44

2. Undecaprenyl-diphosphate phosphohydrolase, EC 3.6.1.27
   H2O + Bactoprenyl diphosphate → Phosphate + 2 H+ + Undecaprenylphosphate  (cytosol_0)
   Genes: fig|6666666.1032887.peg.4032

3. UDPMurAcoyl L Ala D gamma Glu L Lys D Ala D Ala undecaprenyl phosphate phospho N acetylmuramoyl pentapeptide transferase, EC 2.7.8.13
   Undecaprenylphosphate + UDPMurAc(oyl-L-Ala-D-gamma-Glu-L-Lys-D-Ala-D-Ala) ⇌ UMP + MurAc(oyl-L-Ala-D-gamma-Glu-L-Lys-D-Ala-D-Ala)-diphospho- undecaprenol  (cytosol_0)
   Genes: fig|6666666.1032887.peg.635

4. UDP N acetylmuramoyl L alanyl gamma D glutamyl meso 2 6 diaminopimeloyl D alanyl D alanine undecaprenyl phosphate phospho N acetylmuramoyl pentapeptide transferase, EC 2.7.8.13
   Undecaprenylphosphate + UDP-N-acetylmuramoyl-L-alanyl-D-glutamyl-6-carboxy-L-lysyl-D-alanyl- D-alanine ⇌ UMP + Undecaprenyl-diphospho-N-acetylmuramoyl-L-alanyl-D-glutamyl-meso-2-6-diaminopimeloyl-D-alanyl-D-alanine  (cytosol_0)
   Genes: fig|6666666.1032887.peg.635

5. UDP N acetyl D glucosamine undecaprenyl diphospho N acetylmuramoyl L alanyl gamma D glutamyl meso 2 6 diaminopimeloyl D alanyl D alanine 4 beta N acetylglucosaminlytransferase, EC 2.4.1.227
   UDP-N-acetylglucosamine + Undecaprenyl-diphospho-N-acetylmuramoyl-L-alanyl-D-glutamyl-meso-2-6-diaminopimeloyl-D-alanyl-D-alanine ⇌ UDP + Undecaprenyl-diphospho-N-acetylmuramoyl--N-acetylglucosamine-L-ala-D-glu-meso-2-6-diaminopimeloyl-D-ala-D-ala  (cytosol_0)
   Genes: fig|6666666.1032887.peg.2563

6. UDP N acetyl D glucosamine N acetyl alpha D muramyloyl L Ala gamma D Glu L Lys D Ala D Ala diphosphoundecaprenol 4 beta N acetylglucosaminlytransferase, EC 2.4.1.227
   UDP-N-acetylglucosamine + MurAc(oyl-L-Ala-D-gamma-Glu-L-Lys-D-Ala-D-Ala)-diphospho- undecaprenol ⇌ UDP + Undecaprenyl-diphospho-N-acetylmuramoyl-(N-acetylglucosamine)-L-alanyl-gamma-D-glutamyl-L-lysyl-D-alanyl-D-alanine  (cytosol_0)
   Genes: fig|6666666.1032887.peg.2563

7. Undecaprenyl diphospho N acetylmuramoyl N acetylglucosamine L alanyl gamma D glutamyl L lysyl D alanyl D alanine ammonia ligase ADP forming, EC 6.3.5.-
   ATP + NH3 + Undecaprenyl-diphospho-N-acetylmuramoyl-(N-acetylglucosamine)-L-alanyl-gamma-D-glutamyl-L-lysyl-D-alanyl-D-alanine → ADP + Phosphate + H+ + Undecaprenyl-diphospho-N-acetylmuramoyl-(N-acetylglucosamine)-L-alanyl-D-isoglutaminyl-L-lysyl-D-alanyl-D-alanine  (cytosol_0)
   Genes: fig|6666666.1032887.peg.3149

Genes: fig|6666666.1032887.peg.2563, fig|6666666.1032887.peg.635, fig|6666666.1032887.peg.44, fig|6666666.1032887.peg.3149, fig|6666666.1032887.peg.4032